Path2Models BMID000000140313: Chloroalkane and chloroalkene degradation
Organism: Streptomyces bingchenggensis (strain BCW-1)
9 reactions and 15 genes.
The model assigns no subsystems; reactions are grouped by the KEGG pathway of their KEGG reaction, so a group may be only a fragment of its pathway. Arrows are two-way because the pipeline did not curate directions.

reaction | equation | compartment | EC | gene rule | PMID
MNXR16045_i: trans-1,3-Dichloropropene chlorohydrolase | H2O + (E)-1,3-dichloropropene <-> H(+) + Cl(-) + 3-chloroprop-2-en-1-ol | intracellular | 3.8.1.5 | SBI_04997 or SBI_07208 | -
MNXR15972_i: trans-3-Chloro-2-propene-1-ol:NAD+ oxidoreductase | H(+) + NADH(2-) + trans-3-Chloroallyl aldehyde <-> 3-chloroprop-2-en-1-ol + NAD(+) | intracellular | 1.1.1.1 | SBI_06288 or SBI_07046 or SBI_07618 or SBI_09850 | -
MNXR15973_i: cis-3-chloro-2-propene-1-ol:NAD+ oxidoreductase | H(+) + NADH(2-) + cis-3-Chloroallyl aldehyde <-> cis-3-chloroprop-2-en-1-ol + NAD(+) | intracellular | 1.1.1.1 | SBI_06288 or SBI_07046 or SBI_07618 or SBI_09850 | -
MNXR16046_i: cis-1,3-Dichloropropene chlorohydrolase | H2O + (Z)-1,3-dichloropropene <-> H(+) + Cl(-) + cis-3-chloroprop-2-en-1-ol | intracellular | 3.8.1.5 | SBI_04997 or SBI_07208 | -
MNXR9912_i: Chloroacetic acid halidohydrolase | H(+) + glycolate + Cl(-) <-> chloroacetate + H2O | intracellular | 3.8.1.10, 3.8.1.2, 3.8.1.3, 3.8.1.9 | SBI_00475 or MetaCyc_GHKA_476_MONOMER | -
MNXR16009_i: Chloroacetaldehyde:NAD+ oxidoreductase | 2 H(+) + NADH(2-) + chloroacetate <-> chloroacetaldehyde + H2O + NAD(+) | intracellular | 1.2.1.-, 1.2.1.3 | MetaCyc_GHKA_1535_MONOMER or MetaCyc_GHKA_9167_MONOMER | -
MNXR61047_i: toluene dioxygenase | 4 H(+) + 3 Cl(-) + glyoxylate + NAD(+) <-> H(+) + NADH(2-) + trichloroethene + H2O + dioxygen | intracellular | 1.14.12.11 | SBI_00365 or SBI_02592 or SBI_08050 | -
MNXR61048_i: toluene dioxygenase | 5 H(+) + 2 formate + 3 Cl(-) + NAD(+) <-> H(+) + NADH(2-) + trichloroethene + 2 H2O + dioxygen | intracellular | 1.14.12.11 | SBI_00365 or SBI_02592 or SBI_08050 | -
MNXR9958_i: 1,2-Dichloroethane halidohydrolase | H2O + 1,2-dichloroethane <-> H(+) + 2-chloroethanol + Cl(-) | intracellular | 3.8.1.5 | SBI_04997 or SBI_07208 or MetaCyc_GHKA_5027_MONOMER or MetaCyc_GHKA_7282_MONOMER | -

Genes: SBI_00475, MetaCyc_GHKA_476_MONOMER, SBI_04997, SBI_07208, SBI_06288, SBI_07046, SBI_07618, SBI_09850, MetaCyc_GHKA_5027_MONOMER, MetaCyc_GHKA_7282_MONOMER, SBI_00365, SBI_02592, SBI_08050, MetaCyc_GHKA_1535_MONOMER, MetaCyc_GHKA_9167_MONOMER